Vitamin B12 metabolism in Enterococcus faecium HF50215
Subsystem of AGORA2 Enterococcus faecium HF50215, a genome-scale metabolic model of Enterococcus faecium HF50215, version 2.01. It holds 6 reactions.

1. Cobinamide adenyltransferase, EC 2.5.1.17
   ATP + Cobinamide + H+ <=> Adenosyl cobinamide + triphosphate(5-)  (cytosol)

2. Adenosyl cobinamide kinase, EC 2.7.1.156
   Adenosyl cobinamide + ATP => Adenosyl cobinamide phosphate + ADP + H+  (cytosol)

3. Adenosyl cobinamide phosphate guanyltransferase, EC 2.7.1.156
   Adenosyl cobinamide phosphate + GTP + H+ => Adenosine-GDP-cobinamide + Diphosphate  (cytosol)

4. Adenosylcobalamin 5-phosphate synthase, EC 3.1.3.73
   Adenosine-GDP-cobinamide + N1-(alpha-D-ribosyl)-5,6-dimethylbenzimidazole => Adenosylcobalamin + GMP + H+  (cytosol)

5. Oxygen Independent coproporphyrinogen-III oxidase, EC 1.3.99.22
   2 S-Adenosyl-L-methionine + Coproporphyrinogen III => 2 CO2 + 2 5-Deoxyadenosine + 2 L-methionine + Protoporphyrinogen IX  (cytosol)

6. alpha-ribazole 5-phosphate phosphatase, EC 3.1.3.-
   N1-(5-Phospho-alpha-D-ribosyl)-5,6-dimethylbenzimidazole + H2O => phosphate + N1-(alpha-D-ribosyl)-5,6-dimethylbenzimidazole  (cytosol)